# Cardiolipin Biosynthesis CL(i-14:0/a-13:0/i-13:0/i-21:0) (SMP0060971, PW061921)

Organism: Homo sapiens
Category: Disease

## Summary
Cardiolipin (CL) is an important component of the inner mitochondrial membrane where it constitutes about 20% of the total lipid composition. It is essential for the optimal function of numerous enzymes that are involved in mitochondrial energy metabolism. (Wikipedia) Cardiolipin biosynthesis occurs mainly in the mitochondria, but there also exists an alternative synthesis route for CDP-diacylglycerol that takes place in the endoplasmic reticulum. This second route may supplement this pathway. All membrane-localized enzymes are coloured dark green in the image. First, dihydroxyacetone phosphate (or glycerone phosphate) from glycolysis is used by the cytosolic enzyme glycerol-3-phosphate dehydrogenase [NAD(+)] to synthesize sn-glycerol 3-phosphate. Second, the mitochondrial outer membrane enzyme glycerol-3-phosphate acyltransferase esterifies an acyl-group to the sn-1 position of sn-glycerol 3-phosphate to form 1-acyl-sn-glycerol 3-phosphate (lysophosphatidic acid or LPA). Third, the enzyme 1-acyl-sn-glycerol-3-phosphate acyltransferase converts LPA into phosphatidic acid (PA or 1,2-diacyl-sn-glycerol 3-phosphate) by esterifying an acyl-group to the sn-2 position of the glycerol backbone. PA is then transferred to the inner mitochondrial membrane to continue cardiolipin synthesis. Fourth, magnesium-dependent phosphatidate cytidylyltransferase catalyzes the conversion of PA into CDP-diacylglycerol. Fifth, CDP-diacylglycerol--glycerol-3-phosphate 3-phosphatidyltransferase synthesizes phosphatidylglycerophosphate (PGP). Sixth, phosphatidylglycerophosphatase and protein-tyrosine phosphatase dephosphorylates PGP to form phosphatidylglycerol (PG). Last, cardiolipin synthase catalyzes the synthesis of cardiolipin by transferring a phosphatidyl group from a second CDP-diacylglycerol to PG. It requires a divalent metal cation cofactor. Newly synthesized cardiolipins undergo remodeling, a process carried out by the enzyme tafazzin. A mutated tafazzin gene disrupts this post-synthetic remodeling and causes Barth syndrome (BTHS), an X-linked human disease (PMID: 16973164). BTHS patients seem to lack acyl specificity and consequently, many potential cardiolipin species can exist (PMID: 16226238).

## Proteins
Phosphatidate cytidylyltransferase 2 (CDS2, O95674); Cardiolipin synthase (CRLS1, Q9UJA2); CDP-diacylglycerol--glycerol-3-phosphate 3-phosphatidyltransferase, mitochondrial (PGS1, Q32NB8); Glycerol-3-phosphate acyltransferase 1, mitochondrial (GPAM, Q9HCL2); Glycerol-3-phosphate dehydrogenase [NAD(+)], cytoplasmic (GPD1, P21695); Phosphatidylglycerophosphatase and protein-tyrosine phosphatase 1 (PTPMT1, Q8WUK0); 1-acyl-sn-glycerol-3-phosphate acyltransferase epsilon (AGPAT5, Q9NUQ2)

## Metabolites
Anteisotridecanoyl-CoA; CDP-DG(i-13:0/i-21:0); CDP-DG(i-14:0/a-13:0); CL(i-14:0/a-13:0/i-13:0/i-21:0); Coenzyme A; Cytidine monophosphate; Cytidine triphosphate; Dihydroxyacetone phosphate; Glycerol 3-phosphate; Hydrogen Ion; Isotetradecanoyl-CoA; LPA(i-14:0/0:0); NAD; NADH; PA(i-14:0/a-13:0); PG(i-14:0/a-13:0); PGP(i-14:0/a-13:0); Phosphate; Pyrophosphate; Water

## Reactions
1. NADH + Dihydroxyacetone phosphate + Hydrogen Ion => NAD + Glycerol 3-phosphate; enzyme: Glycerol-3-phosphate dehydrogenase [NAD(+)], cytoplasmic (GPD1)
2. Isotetradecanoyl-CoA + Glycerol 3-phosphate => Coenzyme A + LPA(i-14:0/0:0); enzyme: Glycerol-3-phosphate acyltransferase 1, mitochondrial (GPAM)
3. LPA(i-14:0/0:0) + Anteisotridecanoyl-CoA => Coenzyme A + PA(i-14:0/a-13:0); enzyme: 1-acyl-sn-glycerol-3-phosphate acyltransferase epsilon (AGPAT5)
4. Cytidine triphosphate + PA(i-14:0/a-13:0) => CDP-DG(i-14:0/a-13:0) + Pyrophosphate; enzyme: Phosphatidate cytidylyltransferase 2 (CDS2); EC 2.7.7.41
5. CDP-DG(i-14:0/a-13:0) + Glycerol 3-phosphate => Cytidine monophosphate + PGP(i-14:0/a-13:0); enzyme: CDP-diacylglycerol--glycerol-3-phosphate 3-phosphatidyltransferase, mitochondrial (PGS1); EC 2.7.8.5
6. Water + PGP(i-14:0/a-13:0) => PG(i-14:0/a-13:0) + Phosphate; enzyme: Phosphatidylglycerophosphatase and protein-tyrosine phosphatase 1 (PTPMT1)
7. CDP-DG(i-13:0/i-21:0) + PG(i-14:0/a-13:0) => Cytidine monophosphate + CL(i-14:0/a-13:0/i-13:0/i-21:0); enzyme: Cardiolipin synthase (CRLS1)

## Linked pathways
Glycolysis via Dihydroxyacetone phosphate

## References
PMID 16678169, PMID 21173190, PMID 22409430, PMID 18238778, PMID 16460752, PMID 24549054, PMID 7772607, PMID 14702039, PMID 17974005